Pyrimidine metabolism in an organism or community that the file does not name
Subsystem of NT5046 (franciscozorrilla/melanie_screen_GEMs), a genome-scale metabolic model of an organism or community that the file does not name. It holds 6 reactions and 5 genes.
The model file names no subsystems; reactions are grouped by the subsystem or pathway that their identifiers have in BiGG, VMH, KEGG or MetaCyc, so a group may be only a fragment of its pathway.

1. DCMP deaminase, EC 3.5.4.12
   DCMP + H+ + H2O ⇌ DUMP + Ammonium  (cytosol)
   Genes: NZ_CP027002_1_2225

2. DCTP deaminase, EC 3.5.4.13
   CTP + H+ + H2O → Ammonium + UTP  (cytosol)

3. Nucleoside-triphosphatase (UTP), EC 3.6.1.5
   H2O + UTP → H+ + Phosphate + UDP  (cytosol)
   Genes: NZ_CP027002_1_2270

4. Pyrimidine-nucleoside phosphorylase (cytosine), EC 2.4.2.2
   Cytosine + Alpha-D-Ribose 1-phosphate → Cytidine + Phosphate  (cytosol)
   Genes: NZ_CP027002_1_1530

5. ITP:cytidine 5'-phosphotransferase, EC 2.7.1.48
   Cytidine + ITP → CMP + H+ + IDP  (cytosol)
   Genes: NZ_CP027002_1_3157

6. Uridine kinase (ITP:Uridine), EC 2.7.1.48
   ITP + Uridine → H+ + IDP + UMP  (cytosol)
   Genes: NZ_CP027002_1_261 or NZ_CP027002_1_3157

Genes: NZ_CP027002_1_2225, NZ_CP027002_1_3157, NZ_CP027002_1_2270, NZ_CP027002_1_1530, NZ_CP027002_1_261